Intracellular demand in Homo sapiens
Subsystem of RECON1 (escher/escher.github.io), a genome-scale metabolic model of Homo sapiens. It holds 29 reactions.
The model file names no subsystems; reactions are grouped by the subsystem or pathway that their identifiers have in BiGG, VMH, KEGG or MetaCyc, so a group may be only a fragment of its pathway.

1. atp demand (DM_atp_c)
   H2O + ATP -> Phosphate + h(c) + ADP  (cytosol)

Boundary reactions, cytosol, leaves the system: alpha-Tocopherol; alpha-Tocotrienol; beta-tocopherol; 2-keto-3-deoxy-D-glycero-D-galactononic acid; Melanin; Spermine; gamma-Tocopherol.

Boundary reactions, Golgi apparatus, leaves the system: Core 5; Core 7; Core 8; disialyl-T antigen; GlcNAc-alpha-1,4-Core 2; ((N-acetyl-D-glucosaminyl)5-(alpha-D-mannosyl)2-beta-D-mannosyl-diacetylchitobiosyl)-L-asparagine (protein); sialyl-Tn antigen.

Boundary reactions, mitochondrion, leaves the system: dATP; dCTP; dGTP; dTTP.

Boundary reactions, nucleus, leaves the system: dATP; dCTP; dGTP; dTTP; 4 hydroxy retinoic acid; 4-oxo-retonoic acid.

Boundary reactions, endoplasmic reticulum, leaves the system: deacylated-(phosphoethanolaminyl-dimannosyl),(phosphoethanolaminyl)-mannosyl-glucosaminyl-acylphosphatidylinositol; deacylated-glycophosphatidylinositol (GPI)-anchored protein; Ethanolamine phosphate; ({[(mannosyl),(phosphoethanolaminyl)]-dimannosyl},{phosphoethanolaminyl})-mannosyl-glucosaminyl-acylphosphatidylinositol-Protein (M4B).